Retinol metabolism in Shewanella amazonensis (strain ATCC BAA-1098 / SB2B)
Subsystem of Path2Models BMID000000140366, a genome-scale metabolic model of Shewanella amazonensis (strain ATCC BAA-1098 / SB2B). It holds 3 reactions and 3 genes.
The model assigns no subsystems; reactions are grouped by the KEGG pathway of their KEGG reaction, so a group may be only a fragment of its pathway. Arrows are two-way because the pipeline did not curate directions.

1. retinol:NAD+ oxidoreductase (MNXR4592_i), EC 1.1.1.1, 1.1.1.105
   H(+) + NADH(2-) + retinal <=> all-trans-retinol + NAD(+)  (intracellular)
   Genes: Sama_0004

2. retinol: NADP+ oxidoreductase (MNXR4593_i), EC 1.1.1.-, 1.1.1.105, 1.1.1.300
   H(+) + retinal + NADPH <=> all-trans-retinol + NADP(+)  (intracellular)
   Genes: Sama_0004

3. retinyl-palmitate palmitohydrolase (MNXR6164_i), EC 3.1.1.-, 3.1.1.1, 3.1.1.13, 3.1.1.21, 3.1.1.3, 3.1.1.64
   H2O + all-trans-retinyl palmitate <=> H(+) + palmitate + all-trans-retinol  (intracellular)
   Genes: MetaCyc_GH0T_3_MONOMER or MetaCyc_GH0T_2099_MONOMER